AGORA 1.03 Lactobacillus hilgardii ATCC 8290: Pentose and glucuronate interconversions
Organism: Lactobacillus hilgardii ATCC 8290
6 reactions and 15 genes.

1. L-arabinitol:NADP oxidoreductase (ABTOXy)
   L-arabinitol + NADP+ ⇌ L-arabinose + H+ + NADPH  (cytosol)
   Genes: 525327.3.peg.120 or 525327.3.peg.1657 or 525327.3.peg.1695 or 525327.3.peg.418 or 525327.3.peg.455 or 525327.3.peg.570

2. D-mannonate hydrolyase (MNNH), EC 4.2.1.8
   D-Mannonate → 2-Dehydro-3-deoxy-D-gluconate + H2O  (cytosol)
   Genes: 525327.3.peg.1891

3. 2-dehydro-3-deoxygluconokinase (DDGLK), EC 2.7.1.178, 2.7.1.45
   2-Dehydro-3-deoxy-D-gluconate + ATP → 2-Dehydro-3-deoxy-D-gluconate 6-phosphate + ADP + H+  (cytosol)
   Genes: 525327.3.peg.1888 or 525327.3.peg.1922 or 525327.3.peg.1985

4. L-ribulose-5-phosphate 3-epimerase (RB5PE)
   L-Ribulose 5-phosphate ⇌ L-Xylulose 5-phosphate  (cytosol)
   Genes: 525327.3.peg.869

5. L-ribulose-phosphate 4-epimerase (RBP4E), EC 5.1.3.4
   L-Ribulose 5-phosphate ⇌ D-xylulose 5-phosphate(2-)  (cytosol)
   Genes: 525327.3.peg.468 and 525327.3.peg.469 and 525327.3.peg.470

6. xylose isomerase (XYLI1), EC 5.3.1.5
   aldehydo-D-xylose ⇌ D-xylulose  (cytosol)
   Genes: 525327.3.peg.411

Genes: 525327.3.peg.120, 525327.3.peg.1657, 525327.3.peg.1695, 525327.3.peg.418, 525327.3.peg.455, 525327.3.peg.570, 525327.3.peg.1888, 525327.3.peg.1922, 525327.3.peg.1985, 525327.3.peg.1891, 525327.3.peg.869, 525327.3.peg.468, 525327.3.peg.469, 525327.3.peg.470, 525327.3.peg.411